Lactobacillus curvatus JCM 1096 = DSM 20019 (Tjmoutinho/Lactobacillus): Amino sugar and nucleotide sugar metabolism
Organism: Latilactobacillus curvatus JCM 1096 = DSM 20019
13 reactions and 22 genes.
The model file names no subsystems; reactions are grouped by the subsystem or pathway that their identifiers have in BiGG, VMH, KEGG or MetaCyc, so a group may be only a fragment of its pathway.

- CDPparatose <-> CDPtyvelose in the cytosol. CDP-3,6-dideoxy-D-glucose 2-epimerase (EC 5.1.3.10), encoded by 1293592_._4_._peg_._795 or 1293592_._4_._peg_._796.
- H2O + N-Acetyl-D-glucosamine 6-phosphate <-> Acetate + D-Glucosamine phosphate in the cytosol. N-Acetyl-D-glucosamine-6-phosphate amidohydrolase (EC 3.5.1.25), encoded by 1293592_._4_._peg_._671 or 1293592_._4_._peg_._672.
- H2O + D-Glucosamine phosphate -> NH3 + D-fructose-6-phosphate in the cytosol. D-glucosamine-6-phosphate aminohydrolase (ketol isomerizing) (EC 3.5.99.6), encoded by 1293592_._4_._peg_._2302.
- D-Glucosamine1-phosphate <-> D-Glucosamine phosphate in the cytosol. D-Glucosamine 1-phosphate 1,6-phosphomutase (EC 5.4.2.10), encoded by 1293592_._4_._peg_._608 or 1293592_._4_._peg_._98.
- NADP + UDP-MurNAc <-> NADPH + H+ + UDP-N-acetylglucosamine enolpyruvate in the cytosol. UDP-N-acetylmuramate:NADP+ oxidoreductase (EC 1.1.1.158, 1.3.1.98), encoded by 1293592_._4_._peg_._70.
- UDP-N-acetylglucosamine + Phosphoenolpyruvate <-> Phosphate + UDP-N-acetylglucosamine enolpyruvate in the cytosol. Phosphoenolpyruvate:UDP-N-acetyl-D-glucosamine 1-carboxyvinyl-transferase (EC 2.5.1.7), encoded by 1293592_._4_._peg_._1694 or 1293592_._4_._peg_._1695 or 1293592_._4_._peg_._2024 or 1293592_._4_._peg_._2025.
- Acetyl-CoA + D-Glucosamine1-phosphate -> CoA + H+ + N-Acetyl-D-glucosamine1-phosphate in the cytosol. Acetyl-CoA:D-glucosamine-1-phosphate N-acetyltransferase (EC 2.3.1.157), encoded by (1293592_._4_._peg_._1717 or 1293592_._4_._peg_._1718 or 1293592_._4_._peg_._1719) and (1293592_._4_._peg_._1717 or 1293592_._4_._peg_._1718 or 1293592_._4_._peg_._1719).
- UTP + N-Acetyl-D-glucosamine1-phosphate <-> PPi + UDP-N-acetylglucosamine in the cytosol. UTP:N-acetyl-alpha-D-glucosamine-1-phosphate uridylyltransferase (EC 2.7.7.23), encoded by (1293592_._4_._peg_._1717 or 1293592_._4_._peg_._1718 or 1293592_._4_._peg_._1719) and (1293592_._4_._peg_._1717 or 1293592_._4_._peg_._1718 or 1293592_._4_._peg_._1719).
- H2O + UDP-N-acetylglucosamine -> UDP + N-Acetyl-D-mannosamine in the cytosol. UDP-N-acetyl-D-glucosamine 2-epimerase (EC 3.2.1.183, 5.1.3.14), encoded by 1293592_._4_._peg_._795 or 1293592_._4_._peg_._796.
- ATP + N-Acetyl-D-mannosamine <-> ADP + H+ + N-Acetylmannosamine 6-phosphate in the cytosol. ATP:N-acyl-D-mannosamine 6-phosphotransferase (EC 2.7.1.60), encoded by 1293592_._4_._peg_._2507.
- UDP-N-acetylglucosamine <-> UDP-N-acetyl-D-galactosamine in the cytosol. UDP-N-acetyl-D-glucosamine 4-epimerase (EC 5.1.3.2, 5.1.3.7), encoded by 1293592_._4_._peg_._1465 or 1293592_._4_._peg_._2926 or 1293592_._4_._peg_._3007 or 1293592_._4_._peg_._3008.
- UDP-N-acetylglucosamine <-> UDP-N-acetyl-D-mannosamine in the cytosol. UDP-N-acetyl-D-glucosamine 2-epimerase (EC 5.1.3.14), encoded by 1293592_._4_._peg_._795 or 1293592_._4_._peg_._796.
- ATP + D-Galacturonate <-> ADP + H+ + D-Galacturonate 1-phosphate in the cytosol. ATP:D-galacturonate 1-phosphotransferase (EC 2.7.1.44), encoded by 1293592_._4_._peg_._117 or 1293592_._4_._peg_._118.

Genes: 1293592_._4_._peg_._795, 1293592_._4_._peg_._796, 1293592_._4_._peg_._1465, 1293592_._4_._peg_._2926, 1293592_._4_._peg_._3007, 1293592_._4_._peg_._3008, 1293592_._4_._peg_._671, 1293592_._4_._peg_._672, 1293592_._4_._peg_._2507, 1293592_._4_._peg_._2302, 1293592_._4_._peg_._70, 1293592_._4_._peg_._1694, 1293592_._4_._peg_._1695, 1293592_._4_._peg_._2024, 1293592_._4_._peg_._2025, 1293592_._4_._peg_._1717, 1293592_._4_._peg_._1718, 1293592_._4_._peg_._1719, 1293592_._4_._peg_._117, 1293592_._4_._peg_._118, 1293592_._4_._peg_._608, 1293592_._4_._peg_._98